Synechocystis sp. PCC 6803 (matthiaskoenig/cy3sbml): Glyoxylate and dicarboxylate metabolism
Organism: Synechocystis sp. PCC 6803
5 reactions and 8 genes.
The model file names no subsystems; reactions are grouped by the subsystem or pathway that their identifiers have in BiGG, VMH, KEGG or MetaCyc, so a group may be only a fragment of its pathway.

1. 2-dehydro-3-deoxy-phosphogluconate aldolase, EC 4.1.3.16, 4.1.3.42
   M 4 Hydroxy 2 oxoglutarate - ⇌ Pyruvate + Glyoxylate  (cytosol)
   Genes: eda

2. serine-glyoxilate aminotransferase, EC 2.6.1.45
   L-Serine + Glyoxylate ⇌ Hydroxypyruvate + Glycine  (cytosol)
   Genes: sll1559

3. glyoxylate dehydrogenase, EC 1.2.3.5
   H2O + O2 + Glyoxylate ⇌ H+ + Oxalate + Hydrogen peroxide  (cytosol)
   Genes: sll1556

4. Glycolate oxidase, EC 1.1.3.15
   Glycolate + O2 → Glyoxylate + Hydrogen peroxide  (cytosol)
   Genes: glcE and (glcD or slr0806) and glcF

5. Formate Dehydrogenase (ferrocytochrome c6) (periplasm)
   Formate [cytosol] + 2 Ferricytochrome c6 [periplasm] → CO2 [cytosol] + H+ [cytosol] + 2 Ferrocytochrome c6 [periplasm]
   Genes: sll1359

Genes: eda, glcE, glcD, slr0806, glcF, sll1559, sll1556, sll1359